guanosine nucleotides degradation I in an organism or community that the file does not name
Subsystem of IAI1 (PaulineGHG/aucomana), a genome-scale metabolic model of an organism or community that the file does not name. It holds 3 reactions and 14 genes.

1. bifunctional UDP-sugar hydrolase and 5'-nucleotidase (RXN-7609)
   GMP + H2O => phosphate + guanosine  (cytosol)
   Genes: (ECIAI1_2365) or (ECIAI1_0483) or (ECIAI1_2845) or (ECIAI1_4596) or (ECIAI1_0652)

2. ribonucleoside hydrolase 3 (RXN0-363)
   xanthosine + H2O => D-ribofuranose + xanthine  (cytosol)
   Genes: (ECIAI1_0031) or (ECIAI1_2242)

3. xanthine dehydrogenase (RXN0-901)
   xanthine + H2O + NAD+ <=> urate + NADH + H+  (cytosol)
   Genes: (ECIAI1_0285) or (ECIAI1_0287) or (ECIAI1_0286) or (ECIAI1_2987) or (ECIAI1_2986) or (ECIAI1_2988) or (ECIAI1_2995)